Diacylglycerol O-acyltransferase (Diacylglycerol O-acyltransferase 1, DGAT1, UniProt O75907) (part 19 of 91)

Organism: Homo sapiens

Reactions catalysed:
DG(24:0/24:1(15Z)/0:0) + Linoleoyl-CoA => TG(24:0/24:1(15Z)/18:2(9Z,12Z)) + Coenzyme A
DG(24:0/24:1(15Z)/0:0) + γ-Linolenoyl-CoA => TG(24:0/24:1(15Z)/18:3(6Z,9Z,12Z)) + Coenzyme A
DG(24:0/24:1(15Z)/0:0) + Arachidonyl-CoA => TG(24:0/24:1(15Z)/20:4(5Z,8Z,11Z,14Z)) + Coenzyme A
DG(24:0/24:1(15Z)/0:0) + Docosadienoyl-CoA => TG(24:0/24:1(15Z)/22:2(13Z,16Z)) + Coenzyme A
DG(24:0/24:1(15Z)/0:0) + Adrenoyl-CoA => TG(24:0/24:1(15Z)/22:4(7Z,10Z,13Z,16Z)) + Coenzyme A
DG(24:0/24:1(15Z)/0:0) + Osbondoyl-CoA => TG(24:0/24:1(15Z)/22:5(4Z,7Z,10Z,13Z,16Z)) + Coenzyme A
DG(24:0/24:1(15Z)/0:0) + α-Linolenoyl-CoA => TG(24:0/24:1(15Z)/18:3(9Z,12Z,15Z)) + Coenzyme A
DG(24:0/24:1(15Z)/0:0) + Stearidonoyl-CoA => TG(24:0/24:1(15Z)/18:4(6Z,9Z,12Z,15Z)) + Coenzyme A
DG(24:0/24:1(15Z)/0:0) + Eicosatetraenoyl-CoA => TG(24:0/24:1(15Z)/20:4(8Z,11Z,14Z,17Z)) + Coenzyme A
DG(24:0/24:1(15Z)/0:0) + Eicosapentaenoyl-CoA => TG(24:0/24:1(15Z)/20:5(5Z,8Z,11Z,14Z,17Z)) + Coenzyme A
DG(24:0/24:1(15Z)/0:0) + Clupanodonoyl-CoA => TG(24:0/24:1(15Z)/22:5(7Z,10Z,13Z,16Z,19Z)) + Coenzyme A
DG(24:0/24:1(15Z)/0:0) + Docosahexaenoyl-CoA => TG(24:0/24:1(15Z)/22:6(4Z,7Z,10Z,13Z,16Z,19Z)) + Coenzyme A
DG(24:0/18:2(9Z,12Z)/0:0) + Tetracosanoyl-CoA   => TG(24:0/18:2(9Z,12Z)/24:0) + Coenzyme A
DG(24:0/18:2(9Z,12Z)/0:0) + Myristoleoyl-CoA => TG(24:0/18:2(9Z,12Z)/14:1(9Z)) + Coenzyme A
DG(24:0/18:2(9Z,12Z)/0:0) + Palmitoleyl-CoA => TG(24:0/18:2(9Z,12Z)/16:1(9Z)) + Coenzyme A
DG(24:0/18:2(9Z,12Z)/0:0) + cis-Vaccenoyl-CoA => TG(24:0/18:2(9Z,12Z)/18:1(11Z)) + Coenzyme A
DG(24:0/18:2(9Z,12Z)/0:0) + Oleoyl-CoA => TG(24:0/18:2(9Z,12Z)/18:1(9Z)) + Coenzyme A
DG(24:0/18:2(9Z,12Z)/0:0) + Gondoyl-CoA => TG(24:0/18:2(9Z,12Z)/20:1(11Z)) + Coenzyme A
DG(24:0/18:2(9Z,12Z)/0:0) + Meadoyl-CoA => TG(24:0/18:2(9Z,12Z)/20:3(5Z,8Z,11Z)) + Coenzyme A
DG(24:0/18:2(9Z,12Z)/0:0) + Erucoyl-CoA => TG(24:0/18:2(9Z,12Z)/22:1(13Z)) + Coenzyme A
DG(24:0/18:2(9Z,12Z)/0:0) + Nervonoyl-CoA => TG(24:0/18:2(9Z,12Z)/24:1(15Z)) + Coenzyme A
DG(24:0/18:2(9Z,12Z)/0:0) + Linoleoyl-CoA => TG(24:0/18:2(9Z,12Z)/18:2(9Z,12Z)) + Coenzyme A
DG(24:0/18:2(9Z,12Z)/0:0) + γ-Linolenoyl-CoA => TG(24:0/18:2(9Z,12Z)/18:3(6Z,9Z,12Z)) + Coenzyme A
DG(24:0/18:2(9Z,12Z)/0:0) + Arachidonyl-CoA => TG(24:0/18:2(9Z,12Z)/20:4(5Z,8Z,11Z,14Z)) + Coenzyme A
DG(24:0/18:2(9Z,12Z)/0:0) + Docosadienoyl-CoA => TG(24:0/18:2(9Z,12Z)/22:2(13Z,16Z)) + Coenzyme A
DG(24:0/18:2(9Z,12Z)/0:0) + Adrenoyl-CoA => TG(24:0/18:2(9Z,12Z)/22:4(7Z,10Z,13Z,16Z)) + Coenzyme A
DG(24:0/18:2(9Z,12Z)/0:0) + Osbondoyl-CoA => TG(24:0/18:2(9Z,12Z)/22:5(4Z,7Z,10Z,13Z,16Z)) + Coenzyme A
DG(24:0/18:2(9Z,12Z)/0:0) + α-Linolenoyl-CoA => TG(24:0/18:2(9Z,12Z)/18:3(9Z,12Z,15Z)) + Coenzyme A
DG(24:0/18:2(9Z,12Z)/0:0) + Stearidonoyl-CoA => TG(24:0/18:2(9Z,12Z)/18:4(6Z,9Z,12Z,15Z)) + Coenzyme A
DG(24:0/18:2(9Z,12Z)/0:0) + Eicosatetraenoyl-CoA => TG(24:0/18:2(9Z,12Z)/20:4(8Z,11Z,14Z,17Z)) + Coenzyme A
DG(24:0/18:2(9Z,12Z)/0:0) + Eicosapentaenoyl-CoA => TG(24:0/18:2(9Z,12Z)/20:5(5Z,8Z,11Z,14Z,17Z)) + Coenzyme A
DG(24:0/18:2(9Z,12Z)/0:0) + Clupanodonoyl-CoA => TG(24:0/18:2(9Z,12Z)/22:5(7Z,10Z,13Z,16Z,19Z)) + Coenzyme A
DG(24:0/18:2(9Z,12Z)/0:0) + Docosahexaenoyl-CoA => TG(24:0/18:2(9Z,12Z)/22:6(4Z,7Z,10Z,13Z,16Z,19Z)) + Coenzyme A
DG(24:0/18:3(6Z,9Z,12Z)/0:0) + Tetracosanoyl-CoA   => TG(24:0/18:3(6Z,9Z,12Z)/24:0) + Coenzyme A
DG(24:0/18:3(6Z,9Z,12Z)/0:0) + Myristoleoyl-CoA => TG(24:0/18:3(6Z,9Z,12Z)/14:1(9Z)) + Coenzyme A
DG(24:0/18:3(6Z,9Z,12Z)/0:0) + Palmitoleyl-CoA => TG(24:0/18:3(6Z,9Z,12Z)/16:1(9Z)) + Coenzyme A
DG(24:0/18:3(6Z,9Z,12Z)/0:0) + cis-Vaccenoyl-CoA => TG(24:0/18:3(6Z,9Z,12Z)/18:1(11Z)) + Coenzyme A
DG(24:0/18:3(6Z,9Z,12Z)/0:0) + Oleoyl-CoA => TG(24:0/18:3(6Z,9Z,12Z)/18:1(9Z)) + Coenzyme A
DG(24:0/18:3(6Z,9Z,12Z)/0:0) + Gondoyl-CoA => TG(24:0/18:3(6Z,9Z,12Z)/20:1(11Z)) + Coenzyme A
DG(24:0/18:3(6Z,9Z,12Z)/0:0) + Meadoyl-CoA => TG(24:0/18:3(6Z,9Z,12Z)/20:3(5Z,8Z,11Z)) + Coenzyme A
DG(24:0/18:3(6Z,9Z,12Z)/0:0) + Erucoyl-CoA => TG(24:0/18:3(6Z,9Z,12Z)/22:1(13Z)) + Coenzyme A
DG(24:0/18:3(6Z,9Z,12Z)/0:0) + Nervonoyl-CoA => TG(24:0/18:3(6Z,9Z,12Z)/24:1(15Z)) + Coenzyme A
DG(24:0/18:3(6Z,9Z,12Z)/0:0) + Linoleoyl-CoA => TG(24:0/18:3(6Z,9Z,12Z)/18:2(9Z,12Z)) + Coenzyme A
DG(24:0/18:3(6Z,9Z,12Z)/0:0) + γ-Linolenoyl-CoA => TG(24:0/18:3(6Z,9Z,12Z)/18:3(6Z,9Z,12Z)) + Coenzyme A
DG(24:0/18:3(6Z,9Z,12Z)/0:0) + Arachidonyl-CoA => TG(24:0/18:3(6Z,9Z,12Z)/20:4(5Z,8Z,11Z,14Z)) + Coenzyme A
DG(24:0/18:3(6Z,9Z,12Z)/0:0) + Docosadienoyl-CoA => TG(24:0/18:3(6Z,9Z,12Z)/22:2(13Z,16Z)) + Coenzyme A
DG(24:0/18:3(6Z,9Z,12Z)/0:0) + Adrenoyl-CoA => TG(24:0/18:3(6Z,9Z,12Z)/22:4(7Z,10Z,13Z,16Z)) + Coenzyme A
DG(24:0/18:3(6Z,9Z,12Z)/0:0) + Osbondoyl-CoA => TG(24:0/18:3(6Z,9Z,12Z)/22:5(4Z,7Z,10Z,13Z,16Z)) + Coenzyme A
DG(24:0/18:3(6Z,9Z,12Z)/0:0) + α-Linolenoyl-CoA => TG(24:0/18:3(6Z,9Z,12Z)/18:3(9Z,12Z,15Z)) + Coenzyme A
DG(24:0/18:3(6Z,9Z,12Z)/0:0) + Stearidonoyl-CoA => TG(24:0/18:3(6Z,9Z,12Z)/18:4(6Z,9Z,12Z,15Z)) + Coenzyme A
DG(24:0/18:3(6Z,9Z,12Z)/0:0) + Eicosatetraenoyl-CoA => TG(24:0/18:3(6Z,9Z,12Z)/20:4(8Z,11Z,14Z,17Z)) + Coenzyme A
DG(24:0/18:3(6Z,9Z,12Z)/0:0) + Eicosapentaenoyl-CoA => TG(24:0/18:3(6Z,9Z,12Z)/20:5(5Z,8Z,11Z,14Z,17Z)) + Coenzyme A
DG(24:0/18:3(6Z,9Z,12Z)/0:0) + Clupanodonoyl-CoA => TG(24:0/18:3(6Z,9Z,12Z)/22:5(7Z,10Z,13Z,16Z,19Z)) + Coenzyme A
DG(24:0/18:3(6Z,9Z,12Z)/0:0) + Docosahexaenoyl-CoA => TG(24:0/18:3(6Z,9Z,12Z)/22:6(4Z,7Z,10Z,13Z,16Z,19Z)) + Coenzyme A
DG(24:0/20:4(5Z,8Z,11Z,14Z)/0:0) + Tetracosanoyl-CoA   => TG(24:0/20:4(5Z,8Z,11Z,14Z)/24:0) + Coenzyme A
DG(24:0/20:4(5Z,8Z,11Z,14Z)/0:0) + Myristoleoyl-CoA => TG(24:0/20:4(5Z,8Z,11Z,14Z)/14:1(9Z)) + Coenzyme A
DG(24:0/20:4(5Z,8Z,11Z,14Z)/0:0) + Palmitoleyl-CoA => TG(24:0/20:4(5Z,8Z,11Z,14Z)/16:1(9Z)) + Coenzyme A
DG(24:0/20:4(5Z,8Z,11Z,14Z)/0:0) + cis-Vaccenoyl-CoA => TG(24:0/20:4(5Z,8Z,11Z,14Z)/18:1(11Z)) + Coenzyme A
DG(24:0/20:4(5Z,8Z,11Z,14Z)/0:0) + Oleoyl-CoA => TG(24:0/20:4(5Z,8Z,11Z,14Z)/18:1(9Z)) + Coenzyme A
DG(24:0/20:4(5Z,8Z,11Z,14Z)/0:0) + Gondoyl-CoA => TG(24:0/20:4(5Z,8Z,11Z,14Z)/20:1(11Z)) + Coenzyme A
DG(24:0/20:4(5Z,8Z,11Z,14Z)/0:0) + Meadoyl-CoA => TG(24:0/20:4(5Z,8Z,11Z,14Z)/20:3(5Z,8Z,11Z)) + Coenzyme A
DG(24:0/20:4(5Z,8Z,11Z,14Z)/0:0) + Erucoyl-CoA => TG(24:0/20:4(5Z,8Z,11Z,14Z)/22:1(13Z)) + Coenzyme A
DG(24:0/20:4(5Z,8Z,11Z,14Z)/0:0) + Nervonoyl-CoA => TG(24:0/20:4(5Z,8Z,11Z,14Z)/24:1(15Z)) + Coenzyme A
DG(24:0/20:4(5Z,8Z,11Z,14Z)/0:0) + Linoleoyl-CoA => TG(24:0/20:4(5Z,8Z,11Z,14Z)/18:2(9Z,12Z)) + Coenzyme A
DG(24:0/20:4(5Z,8Z,11Z,14Z)/0:0) + γ-Linolenoyl-CoA => TG(24:0/20:4(5Z,8Z,11Z,14Z)/18:3(6Z,9Z,12Z)) + Coenzyme A
DG(24:0/20:4(5Z,8Z,11Z,14Z)/0:0) + Arachidonyl-CoA => TG(24:0/20:4(5Z,8Z,11Z,14Z)/20:4(5Z,8Z,11Z,14Z)) + Coenzyme A
DG(24:0/20:4(5Z,8Z,11Z,14Z)/0:0) + Docosadienoyl-CoA => TG(24:0/20:4(5Z,8Z,11Z,14Z)/22:2(13Z,16Z)) + Coenzyme A
DG(24:0/20:4(5Z,8Z,11Z,14Z)/0:0) + Adrenoyl-CoA => TG(24:0/20:4(5Z,8Z,11Z,14Z)/22:4(7Z,10Z,13Z,16Z)) + Coenzyme A
DG(24:0/20:4(5Z,8Z,11Z,14Z)/0:0) + Osbondoyl-CoA => TG(24:0/20:4(5Z,8Z,11Z,14Z)/22:5(4Z,7Z,10Z,13Z,16Z)) + Coenzyme A
DG(24:0/20:4(5Z,8Z,11Z,14Z)/0:0) + α-Linolenoyl-CoA => TG(24:0/20:4(5Z,8Z,11Z,14Z)/18:3(9Z,12Z,15Z)) + Coenzyme A
DG(24:0/20:4(5Z,8Z,11Z,14Z)/0:0) + Stearidonoyl-CoA => TG(24:0/20:4(5Z,8Z,11Z,14Z)/18:4(6Z,9Z,12Z,15Z)) + Coenzyme A
DG(24:0/20:4(5Z,8Z,11Z,14Z)/0:0) + Eicosatetraenoyl-CoA => TG(24:0/20:4(5Z,8Z,11Z,14Z)/20:4(8Z,11Z,14Z,17Z)) + Coenzyme A
DG(24:0/20:4(5Z,8Z,11Z,14Z)/0:0) + Eicosapentaenoyl-CoA => TG(24:0/20:4(5Z,8Z,11Z,14Z)/20:5(5Z,8Z,11Z,14Z,17Z)) + Coenzyme A
DG(24:0/20:4(5Z,8Z,11Z,14Z)/0:0) + Clupanodonoyl-CoA => TG(24:0/20:4(5Z,8Z,11Z,14Z)/22:5(7Z,10Z,13Z,16Z,19Z)) + Coenzyme A
DG(24:0/20:4(5Z,8Z,11Z,14Z)/0:0) + Docosahexaenoyl-CoA => TG(24:0/20:4(5Z,8Z,11Z,14Z)/22:6(4Z,7Z,10Z,13Z,16Z,19Z)) + Coenzyme A
DG(24:0/22:2(13Z,16Z)/0:0) + Tetracosanoyl-CoA   => TG(24:0/22:2(13Z,16Z)/24:0) + Coenzyme A
DG(24:0/22:2(13Z,16Z)/0:0) + Myristoleoyl-CoA => TG(24:0/22:2(13Z,16Z)/14:1(9Z)) + Coenzyme A
DG(24:0/22:2(13Z,16Z)/0:0) + Palmitoleyl-CoA => TG(24:0/22:2(13Z,16Z)/16:1(9Z)) + Coenzyme A
DG(24:0/22:2(13Z,16Z)/0:0) + cis-Vaccenoyl-CoA => TG(24:0/22:2(13Z,16Z)/18:1(11Z)) + Coenzyme A
DG(24:0/22:2(13Z,16Z)/0:0) + Oleoyl-CoA => TG(24:0/22:2(13Z,16Z)/18:1(9Z)) + Coenzyme A
DG(24:0/22:2(13Z,16Z)/0:0) + Gondoyl-CoA => TG(24:0/22:2(13Z,16Z)/20:1(11Z)) + Coenzyme A
DG(24:0/22:2(13Z,16Z)/0:0) + Meadoyl-CoA => TG(24:0/22:2(13Z,16Z)/20:3(5Z,8Z,11Z)) + Coenzyme A
DG(24:0/22:2(13Z,16Z)/0:0) + Erucoyl-CoA => TG(24:0/22:2(13Z,16Z)/22:1(13Z)) + Coenzyme A
DG(24:0/22:2(13Z,16Z)/0:0) + Nervonoyl-CoA => TG(24:0/22:2(13Z,16Z)/24:1(15Z)) + Coenzyme A
DG(24:0/22:2(13Z,16Z)/0:0) + Linoleoyl-CoA => TG(24:0/22:2(13Z,16Z)/18:2(9Z,12Z)) + Coenzyme A
DG(24:0/22:2(13Z,16Z)/0:0) + γ-Linolenoyl-CoA => TG(24:0/22:2(13Z,16Z)/18:3(6Z,9Z,12Z)) + Coenzyme A
DG(24:0/22:2(13Z,16Z)/0:0) + Arachidonyl-CoA => TG(24:0/22:2(13Z,16Z)/20:4(5Z,8Z,11Z,14Z)) + Coenzyme A
DG(24:0/22:2(13Z,16Z)/0:0) + Docosadienoyl-CoA => TG(24:0/22:2(13Z,16Z)/22:2(13Z,16Z)) + Coenzyme A
DG(24:0/22:2(13Z,16Z)/0:0) + Adrenoyl-CoA => TG(24:0/22:2(13Z,16Z)/22:4(7Z,10Z,13Z,16Z)) + Coenzyme A
DG(24:0/22:2(13Z,16Z)/0:0) + Osbondoyl-CoA => TG(24:0/22:2(13Z,16Z)/22:5(4Z,7Z,10Z,13Z,16Z)) + Coenzyme A
DG(24:0/22:2(13Z,16Z)/0:0) + α-Linolenoyl-CoA => TG(24:0/22:2(13Z,16Z)/18:3(9Z,12Z,15Z)) + Coenzyme A
DG(24:0/22:2(13Z,16Z)/0:0) + Stearidonoyl-CoA => TG(24:0/22:2(13Z,16Z)/18:4(6Z,9Z,12Z,15Z)) + Coenzyme A
DG(24:0/22:2(13Z,16Z)/0:0) + Eicosatetraenoyl-CoA => TG(24:0/22:2(13Z,16Z)/20:4(8Z,11Z,14Z,17Z)) + Coenzyme A
DG(24:0/22:2(13Z,16Z)/0:0) + Eicosapentaenoyl-CoA => TG(24:0/22:2(13Z,16Z)/20:5(5Z,8Z,11Z,14Z,17Z)) + Coenzyme A
DG(24:0/22:2(13Z,16Z)/0:0) + Clupanodonoyl-CoA => TG(24:0/22:2(13Z,16Z)/22:5(7Z,10Z,13Z,16Z,19Z)) + Coenzyme A
DG(24:0/22:2(13Z,16Z)/0:0) + Docosahexaenoyl-CoA => TG(24:0/22:2(13Z,16Z)/22:6(4Z,7Z,10Z,13Z,16Z,19Z)) + Coenzyme A
DG(24:0/22:4(7Z,10Z,13Z,16Z)/0:0) + Tetracosanoyl-CoA   => TG(24:0/22:4(7Z,10Z,13Z,16Z)/24:0) + Coenzyme A
DG(24:0/22:4(7Z,10Z,13Z,16Z)/0:0) + Myristoleoyl-CoA => TG(24:0/22:4(7Z,10Z,13Z,16Z)/14:1(9Z)) + Coenzyme A
DG(24:0/22:4(7Z,10Z,13Z,16Z)/0:0) + Palmitoleyl-CoA => TG(24:0/22:4(7Z,10Z,13Z,16Z)/16:1(9Z)) + Coenzyme A
DG(24:0/22:4(7Z,10Z,13Z,16Z)/0:0) + cis-Vaccenoyl-CoA => TG(24:0/22:4(7Z,10Z,13Z,16Z)/18:1(11Z)) + Coenzyme A
DG(24:0/22:4(7Z,10Z,13Z,16Z)/0:0) + Oleoyl-CoA => TG(24:0/22:4(7Z,10Z,13Z,16Z)/18:1(9Z)) + Coenzyme A
DG(24:0/22:4(7Z,10Z,13Z,16Z)/0:0) + Gondoyl-CoA => TG(24:0/22:4(7Z,10Z,13Z,16Z)/20:1(11Z)) + Coenzyme A
DG(24:0/22:4(7Z,10Z,13Z,16Z)/0:0) + Meadoyl-CoA => TG(24:0/22:4(7Z,10Z,13Z,16Z)/20:3(5Z,8Z,11Z)) + Coenzyme A
DG(24:0/22:4(7Z,10Z,13Z,16Z)/0:0) + Erucoyl-CoA => TG(24:0/22:4(7Z,10Z,13Z,16Z)/22:1(13Z)) + Coenzyme A
DG(24:0/22:4(7Z,10Z,13Z,16Z)/0:0) + Nervonoyl-CoA => TG(24:0/22:4(7Z,10Z,13Z,16Z)/24:1(15Z)) + Coenzyme A
DG(24:0/22:4(7Z,10Z,13Z,16Z)/0:0) + Linoleoyl-CoA => TG(24:0/22:4(7Z,10Z,13Z,16Z)/18:2(9Z,12Z)) + Coenzyme A
DG(24:0/22:4(7Z,10Z,13Z,16Z)/0:0) + γ-Linolenoyl-CoA => TG(24:0/22:4(7Z,10Z,13Z,16Z)/18:3(6Z,9Z,12Z)) + Coenzyme A
DG(24:0/22:4(7Z,10Z,13Z,16Z)/0:0) + Arachidonyl-CoA => TG(24:0/22:4(7Z,10Z,13Z,16Z)/20:4(5Z,8Z,11Z,14Z)) + Coenzyme A
DG(24:0/22:4(7Z,10Z,13Z,16Z)/0:0) + Docosadienoyl-CoA => TG(24:0/22:4(7Z,10Z,13Z,16Z)/22:2(13Z,16Z)) + Coenzyme A
DG(24:0/22:4(7Z,10Z,13Z,16Z)/0:0) + Adrenoyl-CoA => TG(24:0/22:4(7Z,10Z,13Z,16Z)/22:4(7Z,10Z,13Z,16Z)) + Coenzyme A
DG(24:0/22:4(7Z,10Z,13Z,16Z)/0:0) + Osbondoyl-CoA => TG(24:0/22:4(7Z,10Z,13Z,16Z)/22:5(4Z,7Z,10Z,13Z,16Z)) + Coenzyme A
DG(24:0/22:4(7Z,10Z,13Z,16Z)/0:0) + α-Linolenoyl-CoA => TG(24:0/22:4(7Z,10Z,13Z,16Z)/18:3(9Z,12Z,15Z)) + Coenzyme A
DG(24:0/22:4(7Z,10Z,13Z,16Z)/0:0) + Stearidonoyl-CoA => TG(24:0/22:4(7Z,10Z,13Z,16Z)/18:4(6Z,9Z,12Z,15Z)) + Coenzyme A
DG(24:0/22:4(7Z,10Z,13Z,16Z)/0:0) + Eicosatetraenoyl-CoA => TG(24:0/22:4(7Z,10Z,13Z,16Z)/20:4(8Z,11Z,14Z,17Z)) + Coenzyme A
DG(24:0/22:4(7Z,10Z,13Z,16Z)/0:0) + Eicosapentaenoyl-CoA => TG(24:0/22:4(7Z,10Z,13Z,16Z)/20:5(5Z,8Z,11Z,14Z,17Z)) + Coenzyme A
DG(24:0/22:4(7Z,10Z,13Z,16Z)/0:0) + Clupanodonoyl-CoA => TG(24:0/22:4(7Z,10Z,13Z,16Z)/22:5(7Z,10Z,13Z,16Z,19Z)) + Coenzyme A
DG(24:0/22:4(7Z,10Z,13Z,16Z)/0:0) + Docosahexaenoyl-CoA => TG(24:0/22:4(7Z,10Z,13Z,16Z)/22:6(4Z,7Z,10Z,13Z,16Z,19Z)) + Coenzyme A
DG(24:0/22:5(4Z,7Z,10Z,13Z,16Z)/0:0) + Tetracosanoyl-CoA   => TG(24:0/22:5(4Z,7Z,10Z,13Z,16Z)/24:0) + Coenzyme A
DG(24:0/22:5(4Z,7Z,10Z,13Z,16Z)/0:0) + Myristoleoyl-CoA => TG(24:0/22:5(4Z,7Z,10Z,13Z,16Z)/14:1(9Z)) + Coenzyme A
DG(24:0/22:5(4Z,7Z,10Z,13Z,16Z)/0:0) + Palmitoleyl-CoA => TG(24:0/22:5(4Z,7Z,10Z,13Z,16Z)/16:1(9Z)) + Coenzyme A
DG(24:0/22:5(4Z,7Z,10Z,13Z,16Z)/0:0) + cis-Vaccenoyl-CoA => TG(24:0/22:5(4Z,7Z,10Z,13Z,16Z)/18:1(11Z)) + Coenzyme A
DG(24:0/22:5(4Z,7Z,10Z,13Z,16Z)/0:0) + Oleoyl-CoA => TG(24:0/22:5(4Z,7Z,10Z,13Z,16Z)/18:1(9Z)) + Coenzyme A
DG(24:0/22:5(4Z,7Z,10Z,13Z,16Z)/0:0) + Gondoyl-CoA => TG(24:0/22:5(4Z,7Z,10Z,13Z,16Z)/20:1(11Z)) + Coenzyme A
DG(24:0/22:5(4Z,7Z,10Z,13Z,16Z)/0:0) + Meadoyl-CoA => TG(24:0/22:5(4Z,7Z,10Z,13Z,16Z)/20:3(5Z,8Z,11Z)) + Coenzyme A
DG(24:0/22:5(4Z,7Z,10Z,13Z,16Z)/0:0) + Erucoyl-CoA => TG(24:0/22:5(4Z,7Z,10Z,13Z,16Z)/22:1(13Z)) + Coenzyme A
DG(24:0/22:5(4Z,7Z,10Z,13Z,16Z)/0:0) + Nervonoyl-CoA => TG(24:0/22:5(4Z,7Z,10Z,13Z,16Z)/24:1(15Z)) + Coenzyme A
DG(24:0/22:5(4Z,7Z,10Z,13Z,16Z)/0:0) + Linoleoyl-CoA => TG(24:0/22:5(4Z,7Z,10Z,13Z,16Z)/18:2(9Z,12Z)) + Coenzyme A
DG(24:0/22:5(4Z,7Z,10Z,13Z,16Z)/0:0) + γ-Linolenoyl-CoA => TG(24:0/22:5(4Z,7Z,10Z,13Z,16Z)/18:3(6Z,9Z,12Z)) + Coenzyme A
DG(24:0/22:5(4Z,7Z,10Z,13Z,16Z)/0:0) + Arachidonyl-CoA => TG(24:0/22:5(4Z,7Z,10Z,13Z,16Z)/20:4(5Z,8Z,11Z,14Z)) + Coenzyme A
DG(24:0/22:5(4Z,7Z,10Z,13Z,16Z)/0:0) + Docosadienoyl-CoA => TG(24:0/22:5(4Z,7Z,10Z,13Z,16Z)/22:2(13Z,16Z)) + Coenzyme A
DG(24:0/22:5(4Z,7Z,10Z,13Z,16Z)/0:0) + Adrenoyl-CoA => TG(24:0/22:5(4Z,7Z,10Z,13Z,16Z)/22:4(7Z,10Z,13Z,16Z)) + Coenzyme A
DG(24:0/22:5(4Z,7Z,10Z,13Z,16Z)/0:0) + Osbondoyl-CoA => TG(24:0/22:5(4Z,7Z,10Z,13Z,16Z)/22:5(4Z,7Z,10Z,13Z,16Z)) + Coenzyme A
DG(24:0/22:5(4Z,7Z,10Z,13Z,16Z)/0:0) + α-Linolenoyl-CoA => TG(24:0/22:5(4Z,7Z,10Z,13Z,16Z)/18:3(9Z,12Z,15Z)) + Coenzyme A
DG(24:0/22:5(4Z,7Z,10Z,13Z,16Z)/0:0) + Stearidonoyl-CoA => TG(24:0/22:5(4Z,7Z,10Z,13Z,16Z)/18:4(6Z,9Z,12Z,15Z)) + Coenzyme A
DG(24:0/22:5(4Z,7Z,10Z,13Z,16Z)/0:0) + Eicosatetraenoyl-CoA => TG(24:0/22:5(4Z,7Z,10Z,13Z,16Z)/20:4(8Z,11Z,14Z,17Z)) + Coenzyme A
DG(24:0/22:5(4Z,7Z,10Z,13Z,16Z)/0:0) + Eicosapentaenoyl-CoA => TG(24:0/22:5(4Z,7Z,10Z,13Z,16Z)/20:5(5Z,8Z,11Z,14Z,17Z)) + Coenzyme A
DG(24:0/22:5(4Z,7Z,10Z,13Z,16Z)/0:0) + Clupanodonoyl-CoA => TG(24:0/22:5(4Z,7Z,10Z,13Z,16Z)/22:5(7Z,10Z,13Z,16Z,19Z)) + Coenzyme A
DG(24:0/22:5(4Z,7Z,10Z,13Z,16Z)/0:0) + Docosahexaenoyl-CoA => TG(24:0/22:5(4Z,7Z,10Z,13Z,16Z)/22:6(4Z,7Z,10Z,13Z,16Z,19Z)) + Coenzyme A
DG(24:0/18:3(9Z,12Z,15Z)/0:0) + Tetracosanoyl-CoA   => TG(24:0/18:3(9Z,12Z,15Z)/24:0) + Coenzyme A
DG(24:0/18:3(9Z,12Z,15Z)/0:0) + Myristoleoyl-CoA => TG(24:0/18:3(9Z,12Z,15Z)/14:1(9Z)) + Coenzyme A
DG(24:0/18:3(9Z,12Z,15Z)/0:0) + Palmitoleyl-CoA => TG(24:0/18:3(9Z,12Z,15Z)/16:1(9Z)) + Coenzyme A
DG(24:0/18:3(9Z,12Z,15Z)/0:0) + cis-Vaccenoyl-CoA => TG(24:0/18:3(9Z,12Z,15Z)/18:1(11Z)) + Coenzyme A
DG(24:0/18:3(9Z,12Z,15Z)/0:0) + Oleoyl-CoA => TG(24:0/18:3(9Z,12Z,15Z)/18:1(9Z)) + Coenzyme A
DG(24:0/18:3(9Z,12Z,15Z)/0:0) + Gondoyl-CoA => TG(24:0/18:3(9Z,12Z,15Z)/20:1(11Z)) + Coenzyme A
DG(24:0/18:3(9Z,12Z,15Z)/0:0) + Meadoyl-CoA => TG(24:0/18:3(9Z,12Z,15Z)/20:3(5Z,8Z,11Z)) + Coenzyme A
DG(24:0/18:3(9Z,12Z,15Z)/0:0) + Erucoyl-CoA => TG(24:0/18:3(9Z,12Z,15Z)/22:1(13Z)) + Coenzyme A
DG(24:0/18:3(9Z,12Z,15Z)/0:0) + Nervonoyl-CoA => TG(24:0/18:3(9Z,12Z,15Z)/24:1(15Z)) + Coenzyme A
DG(24:0/18:3(9Z,12Z,15Z)/0:0) + Linoleoyl-CoA => TG(24:0/18:3(9Z,12Z,15Z)/18:2(9Z,12Z)) + Coenzyme A
DG(24:0/18:3(9Z,12Z,15Z)/0:0) + γ-Linolenoyl-CoA => TG(24:0/18:3(9Z,12Z,15Z)/18:3(6Z,9Z,12Z)) + Coenzyme A
DG(24:0/18:3(9Z,12Z,15Z)/0:0) + Arachidonyl-CoA => TG(24:0/18:3(9Z,12Z,15Z)/20:4(5Z,8Z,11Z,14Z)) + Coenzyme A
DG(24:0/18:3(9Z,12Z,15Z)/0:0) + Docosadienoyl-CoA => TG(24:0/18:3(9Z,12Z,15Z)/22:2(13Z,16Z)) + Coenzyme A
DG(24:0/18:3(9Z,12Z,15Z)/0:0) + Adrenoyl-CoA => TG(24:0/18:3(9Z,12Z,15Z)/22:4(7Z,10Z,13Z,16Z)) + Coenzyme A
DG(24:0/18:3(9Z,12Z,15Z)/0:0) + Osbondoyl-CoA => TG(24:0/18:3(9Z,12Z,15Z)/22:5(4Z,7Z,10Z,13Z,16Z)) + Coenzyme A
DG(24:0/18:3(9Z,12Z,15Z)/0:0) + α-Linolenoyl-CoA => TG(24:0/18:3(9Z,12Z,15Z)/18:3(9Z,12Z,15Z)) + Coenzyme A
DG(24:0/18:3(9Z,12Z,15Z)/0:0) + Stearidonoyl-CoA => TG(24:0/18:3(9Z,12Z,15Z)/18:4(6Z,9Z,12Z,15Z)) + Coenzyme A
DG(24:0/18:3(9Z,12Z,15Z)/0:0) + Eicosatetraenoyl-CoA => TG(24:0/18:3(9Z,12Z,15Z)/20:4(8Z,11Z,14Z,17Z)) + Coenzyme A
DG(24:0/18:3(9Z,12Z,15Z)/0:0) + Eicosapentaenoyl-CoA => TG(24:0/18:3(9Z,12Z,15Z)/20:5(5Z,8Z,11Z,14Z,17Z)) + Coenzyme A
DG(24:0/18:3(9Z,12Z,15Z)/0:0) + Clupanodonoyl-CoA => TG(24:0/18:3(9Z,12Z,15Z)/22:5(7Z,10Z,13Z,16Z,19Z)) + Coenzyme A
DG(24:0/18:3(9Z,12Z,15Z)/0:0) + Docosahexaenoyl-CoA => TG(24:0/18:3(9Z,12Z,15Z)/22:6(4Z,7Z,10Z,13Z,16Z,19Z)) + Coenzyme A
DG(24:0/18:4(6Z,9Z,12Z,15Z)/0:0) + Tetracosanoyl-CoA   => TG(24:0/18:4(6Z,9Z,12Z,15Z)/24:0) + Coenzyme A
DG(24:0/18:4(6Z,9Z,12Z,15Z)/0:0) + Myristoleoyl-CoA => TG(24:0/18:4(6Z,9Z,12Z,15Z)/14:1(9Z)) + Coenzyme A
DG(24:0/18:4(6Z,9Z,12Z,15Z)/0:0) + Palmitoleyl-CoA => TG(24:0/18:4(6Z,9Z,12Z,15Z)/16:1(9Z)) + Coenzyme A
DG(24:0/18:4(6Z,9Z,12Z,15Z)/0:0) + cis-Vaccenoyl-CoA => TG(24:0/18:4(6Z,9Z,12Z,15Z)/18:1(11Z)) + Coenzyme A
DG(24:0/18:4(6Z,9Z,12Z,15Z)/0:0) + Oleoyl-CoA => TG(24:0/18:4(6Z,9Z,12Z,15Z)/18:1(9Z)) + Coenzyme A
DG(24:0/18:4(6Z,9Z,12Z,15Z)/0:0) + Gondoyl-CoA => TG(24:0/18:4(6Z,9Z,12Z,15Z)/20:1(11Z)) + Coenzyme A
DG(24:0/18:4(6Z,9Z,12Z,15Z)/0:0) + Meadoyl-CoA => TG(24:0/18:4(6Z,9Z,12Z,15Z)/20:3(5Z,8Z,11Z)) + Coenzyme A
DG(24:0/18:4(6Z,9Z,12Z,15Z)/0:0) + Erucoyl-CoA => TG(24:0/18:4(6Z,9Z,12Z,15Z)/22:1(13Z)) + Coenzyme A
DG(24:0/18:4(6Z,9Z,12Z,15Z)/0:0) + Nervonoyl-CoA => TG(24:0/18:4(6Z,9Z,12Z,15Z)/24:1(15Z)) + Coenzyme A
DG(24:0/18:4(6Z,9Z,12Z,15Z)/0:0) + Linoleoyl-CoA => TG(24:0/18:4(6Z,9Z,12Z,15Z)/18:2(9Z,12Z)) + Coenzyme A
DG(24:0/18:4(6Z,9Z,12Z,15Z)/0:0) + γ-Linolenoyl-CoA => TG(24:0/18:4(6Z,9Z,12Z,15Z)/18:3(6Z,9Z,12Z)) + Coenzyme A
DG(24:0/18:4(6Z,9Z,12Z,15Z)/0:0) + Arachidonyl-CoA => TG(24:0/18:4(6Z,9Z,12Z,15Z)/20:4(5Z,8Z,11Z,14Z)) + Coenzyme A
DG(24:0/18:4(6Z,9Z,12Z,15Z)/0:0) + Docosadienoyl-CoA => TG(24:0/18:4(6Z,9Z,12Z,15Z)/22:2(13Z,16Z)) + Coenzyme A
DG(24:0/18:4(6Z,9Z,12Z,15Z)/0:0) + Adrenoyl-CoA => TG(24:0/18:4(6Z,9Z,12Z,15Z)/22:4(7Z,10Z,13Z,16Z)) + Coenzyme A
DG(24:0/18:4(6Z,9Z,12Z,15Z)/0:0) + Osbondoyl-CoA => TG(24:0/18:4(6Z,9Z,12Z,15Z)/22:5(4Z,7Z,10Z,13Z,16Z)) + Coenzyme A
DG(24:0/18:4(6Z,9Z,12Z,15Z)/0:0) + α-Linolenoyl-CoA => TG(24:0/18:4(6Z,9Z,12Z,15Z)/18:3(9Z,12Z,15Z)) + Coenzyme A
DG(24:0/18:4(6Z,9Z,12Z,15Z)/0:0) + Stearidonoyl-CoA => TG(24:0/18:4(6Z,9Z,12Z,15Z)/18:4(6Z,9Z,12Z,15Z)) + Coenzyme A
DG(24:0/18:4(6Z,9Z,12Z,15Z)/0:0) + Eicosatetraenoyl-CoA => TG(24:0/18:4(6Z,9Z,12Z,15Z)/20:4(8Z,11Z,14Z,17Z)) + Coenzyme A
DG(24:0/18:4(6Z,9Z,12Z,15Z)/0:0) + Eicosapentaenoyl-CoA => TG(24:0/18:4(6Z,9Z,12Z,15Z)/20:5(5Z,8Z,11Z,14Z,17Z)) + Coenzyme A
DG(24:0/18:4(6Z,9Z,12Z,15Z)/0:0) + Clupanodonoyl-CoA => TG(24:0/18:4(6Z,9Z,12Z,15Z)/22:5(7Z,10Z,13Z,16Z,19Z)) + Coenzyme A
DG(24:0/18:4(6Z,9Z,12Z,15Z)/0:0) + Docosahexaenoyl-CoA => TG(24:0/18:4(6Z,9Z,12Z,15Z)/22:6(4Z,7Z,10Z,13Z,16Z,19Z)) + Coenzyme A
DG(24:0/20:4(8Z,11Z,14Z,17Z)/0:0) + Tetracosanoyl-CoA   => TG(24:0/20:4(8Z,11Z,14Z,17Z)/24:0) + Coenzyme A
DG(24:0/20:4(8Z,11Z,14Z,17Z)/0:0) + Myristoleoyl-CoA => TG(24:0/20:4(8Z,11Z,14Z,17Z)/14:1(9Z)) + Coenzyme A
DG(24:0/20:4(8Z,11Z,14Z,17Z)/0:0) + Palmitoleyl-CoA => TG(24:0/20:4(8Z,11Z,14Z,17Z)/16:1(9Z)) + Coenzyme A
DG(24:0/20:4(8Z,11Z,14Z,17Z)/0:0) + cis-Vaccenoyl-CoA => TG(24:0/20:4(8Z,11Z,14Z,17Z)/18:1(11Z)) + Coenzyme A
DG(24:0/20:4(8Z,11Z,14Z,17Z)/0:0) + Oleoyl-CoA => TG(24:0/20:4(8Z,11Z,14Z,17Z)/18:1(9Z)) + Coenzyme A
DG(24:0/20:4(8Z,11Z,14Z,17Z)/0:0) + Gondoyl-CoA => TG(24:0/20:4(8Z,11Z,14Z,17Z)/20:1(11Z)) + Coenzyme A
DG(24:0/20:4(8Z,11Z,14Z,17Z)/0:0) + Meadoyl-CoA => TG(24:0/20:4(8Z,11Z,14Z,17Z)/20:3(5Z,8Z,11Z)) + Coenzyme A
DG(24:0/20:4(8Z,11Z,14Z,17Z)/0:0) + Erucoyl-CoA => TG(24:0/20:4(8Z,11Z,14Z,17Z)/22:1(13Z)) + Coenzyme A
DG(24:0/20:4(8Z,11Z,14Z,17Z)/0:0) + Nervonoyl-CoA => TG(24:0/20:4(8Z,11Z,14Z,17Z)/24:1(15Z)) + Coenzyme A
DG(24:0/20:4(8Z,11Z,14Z,17Z)/0:0) + Linoleoyl-CoA => TG(24:0/20:4(8Z,11Z,14Z,17Z)/18:2(9Z,12Z)) + Coenzyme A
DG(24:0/20:4(8Z,11Z,14Z,17Z)/0:0) + γ-Linolenoyl-CoA => TG(24:0/20:4(8Z,11Z,14Z,17Z)/18:3(6Z,9Z,12Z)) + Coenzyme A
DG(24:0/20:4(8Z,11Z,14Z,17Z)/0:0) + Arachidonyl-CoA => TG(24:0/20:4(8Z,11Z,14Z,17Z)/20:4(5Z,8Z,11Z,14Z)) + Coenzyme A
DG(24:0/20:4(8Z,11Z,14Z,17Z)/0:0) + Docosadienoyl-CoA => TG(24:0/20:4(8Z,11Z,14Z,17Z)/22:2(13Z,16Z)) + Coenzyme A
DG(24:0/20:4(8Z,11Z,14Z,17Z)/0:0) + Adrenoyl-CoA => TG(24:0/20:4(8Z,11Z,14Z,17Z)/22:4(7Z,10Z,13Z,16Z)) + Coenzyme A
DG(24:0/20:4(8Z,11Z,14Z,17Z)/0:0) + Osbondoyl-CoA => TG(24:0/20:4(8Z,11Z,14Z,17Z)/22:5(4Z,7Z,10Z,13Z,16Z)) + Coenzyme A
DG(24:0/20:4(8Z,11Z,14Z,17Z)/0:0) + α-Linolenoyl-CoA => TG(24:0/20:4(8Z,11Z,14Z,17Z)/18:3(9Z,12Z,15Z)) + Coenzyme A
DG(24:0/20:4(8Z,11Z,14Z,17Z)/0:0) + Stearidonoyl-CoA => TG(24:0/20:4(8Z,11Z,14Z,17Z)/18:4(6Z,9Z,12Z,15Z)) + Coenzyme A
DG(24:0/20:4(8Z,11Z,14Z,17Z)/0:0) + Eicosatetraenoyl-CoA => TG(24:0/20:4(8Z,11Z,14Z,17Z)/20:4(8Z,11Z,14Z,17Z)) + Coenzyme A
DG(24:0/20:4(8Z,11Z,14Z,17Z)/0:0) + Eicosapentaenoyl-CoA => TG(24:0/20:4(8Z,11Z,14Z,17Z)/20:5(5Z,8Z,11Z,14Z,17Z)) + Coenzyme A
DG(24:0/20:4(8Z,11Z,14Z,17Z)/0:0) + Clupanodonoyl-CoA => TG(24:0/20:4(8Z,11Z,14Z,17Z)/22:5(7Z,10Z,13Z,16Z,19Z)) + Coenzyme A
DG(24:0/20:4(8Z,11Z,14Z,17Z)/0:0) + Docosahexaenoyl-CoA => TG(24:0/20:4(8Z,11Z,14Z,17Z)/22:6(4Z,7Z,10Z,13Z,16Z,19Z)) + Coenzyme A
DG(24:0/20:5(5Z,8Z,11Z,14Z,17Z)/0:0) + Tetracosanoyl-CoA   => TG(24:0/20:5(5Z,8Z,11Z,14Z,17Z)/24:0) + Coenzyme A
DG(24:0/20:5(5Z,8Z,11Z,14Z,17Z)/0:0) + Myristoleoyl-CoA => TG(24:0/20:5(5Z,8Z,11Z,14Z,17Z)/14:1(9Z)) + Coenzyme A
DG(24:0/20:5(5Z,8Z,11Z,14Z,17Z)/0:0) + Palmitoleyl-CoA => TG(24:0/20:5(5Z,8Z,11Z,14Z,17Z)/16:1(9Z)) + Coenzyme A
DG(24:0/20:5(5Z,8Z,11Z,14Z,17Z)/0:0) + cis-Vaccenoyl-CoA => TG(24:0/20:5(5Z,8Z,11Z,14Z,17Z)/18:1(11Z)) + Coenzyme A
DG(24:0/20:5(5Z,8Z,11Z,14Z,17Z)/0:0) + Oleoyl-CoA => TG(24:0/20:5(5Z,8Z,11Z,14Z,17Z)/18:1(9Z)) + Coenzyme A
DG(24:0/20:5(5Z,8Z,11Z,14Z,17Z)/0:0) + Gondoyl-CoA => TG(24:0/20:5(5Z,8Z,11Z,14Z,17Z)/20:1(11Z)) + Coenzyme A
DG(24:0/20:5(5Z,8Z,11Z,14Z,17Z)/0:0) + Meadoyl-CoA => TG(24:0/20:5(5Z,8Z,11Z,14Z,17Z)/20:3(5Z,8Z,11Z)) + Coenzyme A
DG(24:0/20:5(5Z,8Z,11Z,14Z,17Z)/0:0) + Erucoyl-CoA => TG(24:0/20:5(5Z,8Z,11Z,14Z,17Z)/22:1(13Z)) + Coenzyme A
DG(24:0/20:5(5Z,8Z,11Z,14Z,17Z)/0:0) + Nervonoyl-CoA => TG(24:0/20:5(5Z,8Z,11Z,14Z,17Z)/24:1(15Z)) + Coenzyme A
DG(24:0/20:5(5Z,8Z,11Z,14Z,17Z)/0:0) + Linoleoyl-CoA => TG(24:0/20:5(5Z,8Z,11Z,14Z,17Z)/18:2(9Z,12Z)) + Coenzyme A
DG(24:0/20:5(5Z,8Z,11Z,14Z,17Z)/0:0) + γ-Linolenoyl-CoA => TG(24:0/20:5(5Z,8Z,11Z,14Z,17Z)/18:3(6Z,9Z,12Z)) + Coenzyme A
DG(24:0/20:5(5Z,8Z,11Z,14Z,17Z)/0:0) + Arachidonyl-CoA => TG(24:0/20:5(5Z,8Z,11Z,14Z,17Z)/20:4(5Z,8Z,11Z,14Z)) + Coenzyme A
DG(24:0/20:5(5Z,8Z,11Z,14Z,17Z)/0:0) + Docosadienoyl-CoA => TG(24:0/20:5(5Z,8Z,11Z,14Z,17Z)/22:2(13Z,16Z)) + Coenzyme A
DG(24:0/20:5(5Z,8Z,11Z,14Z,17Z)/0:0) + Adrenoyl-CoA => TG(24:0/20:5(5Z,8Z,11Z,14Z,17Z)/22:4(7Z,10Z,13Z,16Z)) + Coenzyme A
DG(24:0/20:5(5Z,8Z,11Z,14Z,17Z)/0:0) + Osbondoyl-CoA => TG(24:0/20:5(5Z,8Z,11Z,14Z,17Z)/22:5(4Z,7Z,10Z,13Z,16Z)) + Coenzyme A
DG(24:0/20:5(5Z,8Z,11Z,14Z,17Z)/0:0) + α-Linolenoyl-CoA => TG(24:0/20:5(5Z,8Z,11Z,14Z,17Z)/18:3(9Z,12Z,15Z)) + Coenzyme A
DG(24:0/20:5(5Z,8Z,11Z,14Z,17Z)/0:0) + Stearidonoyl-CoA => TG(24:0/20:5(5Z,8Z,11Z,14Z,17Z)/18:4(6Z,9Z,12Z,15Z)) + Coenzyme A
DG(24:0/20:5(5Z,8Z,11Z,14Z,17Z)/0:0) + Eicosatetraenoyl-CoA => TG(24:0/20:5(5Z,8Z,11Z,14Z,17Z)/20:4(8Z,11Z,14Z,17Z)) + Coenzyme A
DG(24:0/20:5(5Z,8Z,11Z,14Z,17Z)/0:0) + Eicosapentaenoyl-CoA => TG(24:0/20:5(5Z,8Z,11Z,14Z,17Z)/20:5(5Z,8Z,11Z,14Z,17Z)) + Coenzyme A
DG(24:0/20:5(5Z,8Z,11Z,14Z,17Z)/0:0) + Clupanodonoyl-CoA => TG(24:0/20:5(5Z,8Z,11Z,14Z,17Z)/22:5(7Z,10Z,13Z,16Z,19Z)) + Coenzyme A